A KEGG organism pathway
Organism: Rhizobiales bacterium NRL2 (Prokaryotes > Bacteria > Alphaproteobacteria > unclassified Rhizobiales) (part 7 of 8)
Derived from the reference map by orthology, which does not show that the pathway is active here.

Further reactions
* Cob(I)yrinate a,c diamide <=> Adenosyl cobyrinate a,c diamide. Cob(I)yrinate a,c diamide + ATP <=> Adenosyl cobyrinate a,c diamide + Triphosphate (R05220, EC 2.5.1.17). Catalysed by cob(I)alamin adenosyltransferase: TEF_00920; cob(I)alamin adenosyltransferase: TEF_16855.
* 1-(5'-Phosphoribosyl)-5-amino-4-imidazolecarboxamide <=> 5-Amino-4-imidazolecarboxyamide. 1-(5'-Phosphoribosyl)-5-amino-4-imidazolecarboxamide + Diphosphate <=> 5-Amino-4-imidazolecarboxyamide + 5-Phospho-alpha-D-ribose 1-diphosphate (R04378, EC 2.4.2.7). Catalysed by adenine phosphoribosyltransferase: TEF_20390.
* Dimethylallyl diphosphate <=> tRNA containing 6-isopentenyladenosine. Dimethylallyl diphosphate + tRNA adenine <=> Diphosphate + tRNA containing 6-isopentenyladenosine (R01122, EC 2.5.1.75). Catalysed by tRNA dimethylallyltransferase: TEF_01855.
* 3-Methyl-2-oxobutanoic acid <=> L-Valine. L-Valine + H2O + NAD+ <=> 3-Methyl-2-oxobutanoic acid + Ammonia + NADH + H+ (R01434, EC 1.4.1.9). Catalysed by leucine dehydrogenase: TEF_11635.
* (S)-3-Methyl-2-oxopentanoic acid <=> L-Isoleucine. L-Isoleucine + NAD+ + H2O <=> (S)-3-Methyl-2-oxopentanoic acid + Ammonia + NADH + H+ (R02196, EC 1.4.1.9). Catalysed by leucine dehydrogenase: TEF_11635.
* D-Fructose <=> D-Fructose 6-phosphate. ATP + D-Fructose <=> ADP + D-Fructose 6-phosphate (R00760, EC 2.7.1.4). Catalysed by fructokinase: TEF_07225.
* D-Fructose 1-phosphate <=> Glycerone phosphate. D-Fructose 1-phosphate <=> Glycerone phosphate + D-Glyceraldehyde (R02568, EC 4.1.2.13). Catalysed by fructose-bisphosphate aldolase, class I: TEF_05660.
* D-Mannose <=> D-Mannose 6-phosphate. Protein N(pi)-phospho-L-histidine + D-Mannose <=> Protein histidine + D-Mannose 6-phosphate (R02630, EC 2.7.1.191). Catalysed by mannose PTS system EIIA component: TEF_16540.
* CTP <=> CMP. CTP + H2O <=> CMP + Diphosphate (R00515, EC 3.6.1.9, 3.6.1.-). Catalysed by nucleoside triphosphate diphosphatase: TEF_12280; nucleoside triphosphate pyrophosphatase: TEF_01040, TEF_12530.
* CMP <=> Cytidine. CMP + H2O <=> Cytidine + Orthophosphate (R00511, EC 3.1.3.5). Catalysed by 5'/3'-nucleotidase: TEF_07325.
* Uracil <=> Pseudouridine 5'-phosphate. Uracil + D-Ribose 5-phosphate <=> Pseudouridine 5'-phosphate + H2O (R01055, EC 4.2.1.70). Catalysed by pseudouridylate synthase: TEF_13620.
* CDP <=> CMP. ATP + CMP <=> ADP + CDP (R00512, EC 2.7.4.25). Catalysed by CMP/dCMP kinase: TEF_08955.
* dCTP <=> dUTP. dCTP + H2O <=> dUTP + Ammonia (R02325, EC 3.5.4.13). Catalysed by dCTP deaminase: TEF_00420.
* dUDP <=> dUMP. ATP + dUMP <=> ADP + dUDP (R02098, EC 2.7.4.9). Catalysed by dTMP kinase: TEF_12190.
* D-Lysine <=> 6-Amino-2-oxohexanoate. D-Lysine + 2-Oxo acid <=> 6-Amino-2-oxohexanoate + D-Amino acid (R02851, EC 2.6.1.21). Catalysed by D-alanine transaminase: TEF_07570.
* L-Serine <=> Dehydroalanine. L-Serine <=> Dehydroalanine + H2O (R00590, EC 4.3.1.17). Catalysed by L-serine dehydratase: TEF_17800.
* L-Serine <=> L-Cysteine. L-Serine + Hydrogen sulfide <=> L-Cysteine + H2O (R00891, EC 4.2.1.22). Catalysed by cystathionine beta-synthase: TEF_00860.
* L-Serine <=> 5,10-Methylenetetrahydromethanopterin. L-Serine + 5,6,7,8-Tetrahydromethanopterin <=> 5,10-Methylenetetrahydromethanopterin + Glycine + H2O (R09099, EC 2.1.2.1). Catalysed by glycine hydroxymethyltransferase: glyA.
* N-Acetyl-D-glucosamine <=> N-Acetyl-alpha-D-glucosamine 1-phosphate. N-Acetyl-D-glucosamine + ATP <=> N-Acetyl-alpha-D-glucosamine 1-phosphate + ADP (R08968, EC 2.7.1.162, 2.7.1.-). Catalysed by N-acetylmuramate 1-kinase: TEF_00800.
* Chitobiose <=> N-Acetyl-D-glucosamine. Chitobiose + H2O <=> 2 N-Acetyl-D-glucosamine (R00022, EC 3.2.1.52). Catalysed by beta-N-acetylhexosaminidase: TEF_07285.
* Uroporphyrinogen I <=> Coproporphyrinogen I. Uroporphyrinogen I <=> Coproporphyrinogen I + 4 CO2 (R04972, EC 4.1.1.37). Catalysed by uroporphyrinogen decarboxylase: TEF_01055.
* Heme <=> Heme O. Heme + H2O + trans,trans-Farnesyl diphosphate <=> Heme O + Diphosphate (R07411, EC 2.5.1.141). Catalysed by heme o synthase: TEF_01965.
* Heme O <=> Heme A. Heme O + H2O + 2 Acceptor <=> Heme A + 2 Reduced acceptor (R07412, EC 1.17.99.9). Catalysed by heme a synthase: TEF_05755.
* Hydroxyproline <=> L-1-Pyrroline-3-hydroxy-5-carboxylate. Hydroxyproline + NAD+ <=> L-1-Pyrroline-3-hydroxy-5-carboxylate + NADH + H+ (R03291, EC 1.5.1.2). Catalysed by pyrroline-5-carboxylate reductase: TEF_19505.
* Hydroxyproline <=> L-1-Pyrroline-3-hydroxy-5-carboxylate. Hydroxyproline + NADP+ <=> L-1-Pyrroline-3-hydroxy-5-carboxylate + NADPH + H+ (R03293, EC 1.5.1.2). Catalysed by pyrroline-5-carboxylate reductase: TEF_19505.
* UMP <=> UTP. UTP + H2O <=> UMP + Diphosphate (R00662, EC 3.6.1.9, 3.6.1.-). Catalysed by nucleoside triphosphate diphosphatase: TEF_12280; nucleoside triphosphate pyrophosphatase: TEF_01040, TEF_12530.
* UMP <=> Uridine. UMP + H2O <=> Uridine + Orthophosphate (R00963, EC 3.1.3.5). Catalysed by 5'/3'-nucleotidase: TEF_07325.
* UMP <=> Uracil. UMP + Diphosphate <=> Uracil + 5-Phospho-alpha-D-ribose 1-diphosphate (R00966, EC 2.4.2.9). Catalysed by uracil phosphoribosyltransferase: TEF_16810.
* Thiamin diphosphate <=> Thiamin triphosphate. Thiamin diphosphate + ADP <=> Thiamin triphosphate + AMP (R11319, EC 2.7.4.3). Catalysed by adenylate kinase: TEF_21720.
* Inositol 1-phosphate <=> myo-Inositol. Inositol 1-phosphate + H2O <=> myo-Inositol + Orthophosphate (R01185, EC 3.1.3.25). Catalysed by myo-inositol-1(or 4)-monophosphatase: TEF_01925, TEF_19135.
* Triacylated phosphatidyl-myo-inositol monomannoside <=> Triacylated phosphatidyl-myo-inositol dimannoside. GDP-D-mannose + Triacylated phosphatidyl-myo-inositol monomannoside <=> GDP + Triacylated phosphatidyl-myo-inositol dimannoside (R12041, EC 2.4.1.346). Catalysed by phosphatidyl-myo-inositol dimannoside synthase: TEF_03835.
* Phosphatidyl-myo-inositol monomannoside <=> Phosphatidyl-myo-inositol dimannoside. GDP-D-mannose + Phosphatidyl-myo-inositol monomannoside <=> GDP + Phosphatidyl-myo-inositol dimannoside (R12040, EC 2.4.1.346). Catalysed by phosphatidyl-myo-inositol dimannoside synthase: TEF_03835.
* Menaquinone <=> Menaquinol. Menaquinone + H+ + NADH <=> Menaquinol + NAD+ (R02964, EC 1.6.5.2). Catalysed by NAD(P)H dehydrogenase (quinone): TEF_10350.
* 2-Polyprenyl-6-methoxyphenol <=> 2-Polyprenyl-6-methoxy-1,4-benzoquinone. 2-Polyprenyl-6-methoxyphenol + Oxygen <=> 2-Polyprenyl-6-methoxy-1,4-benzoquinone + H2O (R08773, EC 1.14.13.-). Catalysed by 2-octaprenyl-6-methoxyphenol hydroxylase: TEF_19335.
* 2-Polyprenyl-6-methoxy-1,4-benzoquinone <=> 2-Polyprenyl-3-methyl-6-methoxy-1,4-benzoquinone. 2-Polyprenyl-6-methoxy-1,4-benzoquinone + S-Adenosyl-L-methionine <=> 2-Polyprenyl-3-methyl-6-methoxy-1,4-benzoquinone + S-Adenosyl-L-homocysteine (R08774). Catalysed by demethylmenaquinone methyltransferase / 2-methoxy-6-polyprenyl-1,4-benzoquinol methylase: TEF_16505.
* 2-Polyprenyl-3-methyl-6-methoxy-1,4-benzoquinone <=> 2-Polyprenyl-3-methyl-5-hydroxy-6-methoxy-1,4-benzoquinone. 2-Polyprenyl-3-methyl-6-methoxy-1,4-benzoquinone + Reduced acceptor + Oxygen <=> 2-Polyprenyl-3-methyl-5-hydroxy-6-methoxy-1,4-benzoquinone + Acceptor + H2O (R08775, EC 1.14.13.-). Catalysed by 3-demethoxyubiquinol 3-hydroxylase: TEF_16595.
* Links Ubiquinol and Ubiquinone. 2 Ubiquinol + Oxygen + 4 H+ <=> 2 Ubiquinone + 2 H2O + 4 H+ (R11325, EC 7.1.1.7). Catalysed by cytochrome bd ubiquinol oxidase subunit I: TEF_13130; cytochrome bd ubiquinol oxidase subunit II: TEF_13125.
* meso-2,6-Diaminoheptanedioate <=> UDP-N-acetylmuramoyl-L-alanyl-gamma-D-glutamyl-meso-2,6-diaminopimelate. ATP + UDP-N-acetylmuramoyl-L-alanyl-D-glutamate + meso-2,6-Diaminoheptanedioate <=> ADP + Orthophosphate + UDP-N-acetylmuramoyl-L-alanyl-gamma-D-glutamyl-meso-2,6-diaminopimelate (R02788, EC 6.3.2.13). Catalysed by UDP-N-acetylmuramoyl-L-alanyl-D-glutamate--2,6-diaminopimelate ligase: TEF_05930.
* UDP-N-acetylmuramoyl-L-alanyl-gamma-D-glutamyl-meso-2,6-diaminopimelate <=> UDP-N-acetylmuramoyl-L-alanyl-D-glutamyl-6-carboxy-L-lysyl-D-alanyl-D-alanine. ATP + UDP-N-acetylmuramoyl-L-alanyl-gamma-D-glutamyl-meso-2,6-diaminopimelate + D-Alanyl-D-alanine <=> ADP + Orthophosphate + UDP-N-acetylmuramoyl-L-alanyl-D-glutamyl-6-carboxy-L-lysyl-D-alanyl-D-alanine (R04617, EC 6.3.2.10). Catalysed by UDP-N-acetylmuramoyl-tripeptide--D-alanyl-D-alanine ligase: TEF_05935.
* UDP-N-acetylmuramoyl-L-alanyl-D-glutamyl-6-carboxy-L-lysyl-D-alanyl-D-alanine <=> Undecaprenyl-diphospho-N-acetylmuramoyl-L-alanyl-D-glutamyl-meso-2,6-diaminopimeloyl-D-alanyl-D-alanine. UDP-N-acetylmuramoyl-L-alanyl-D-glutamyl-6-carboxy-L-lysyl-D-alanyl-D-alanine + di-trans,poly-cis-Undecaprenyl phosphate <=> UMP + Undecaprenyl-diphospho-N-acetylmuramoyl-L-alanyl-D-glutamyl-meso-2,6-diaminopimeloyl-D-alanyl-D-alanine (R05630, EC 2.7.8.13). Catalysed by phospho-N-acetylmuramoyl-pentapeptide-transferase: TEF_05940.
* Undecaprenyl-diphospho-N-acetylmuramoyl-L-alanyl-D-glutamyl-meso-2,6-diaminopimeloyl-D-alanyl-D-alanine <=> Undecaprenyl-diphospho-N-acetylmuramoyl-(N-acetylglucosamine)-L-alanyl-D-glutamyl-meso-2,6-diaminopimeloyl-D-alanyl-D-alanine. Undecaprenyl-diphospho-N-acetylmuramoyl-L-alanyl-D-glutamyl-meso-2,6-diaminopimeloyl-D-alanyl-D-alanine + UDP-N-acetyl-alpha-D-glucosamine <=> Undecaprenyl-diphospho-N-acetylmuramoyl-(N-acetylglucosamine)-L-alanyl-D-glutamyl-meso-2,6-diaminopimeloyl-D-alanyl-D-alanine + UDP (R05032, EC 2.4.1.227). Catalysed by UDP-N-acetylglucosamine--N-acetylmuramyl-(pentapeptide) pyrophosphoryl-undecaprenol N-acetylglucosamine transferase: TEF_05955.
* UDP-glucose <=> D-Glucose 1-phosphate. UDP-glucose + H2O <=> UMP + D-Glucose 1-phosphate (R00287, EC 3.6.1.9). Catalysed by nucleoside triphosphate diphosphatase: TEF_12280.
* D-Glucuronolactone <=> D-Glucarate. D-Glucuronolactone + NAD+ + 2 H2O <=> D-Glucarate + NADH + H+ (R02957, EC 1.2.1.3). Catalysed by aldehyde dehydrogenase (NAD+): TEF_07425.
* L-Arabinonate <=> 2-Dehydro-3-deoxy-L-arabinonate. L-Arabinonate <=> 2-Dehydro-3-deoxy-L-arabinonate + H2O (R02522, EC 4.2.1.25). Catalysed by L-arabonate dehydrase: TEF_06925.
* O-Succinyl-L-homoserine <=> 2-Oxobutanoate. O-Succinyl-L-homoserine + H2O <=> 2-Oxobutanoate + Succinate + Ammonia (R00999, EC 2.5.1.48). Catalysed by cystathionine gamma-synthase: TEF_06360.
* O-Succinyl-L-homoserine <=> L-Homocysteine. O-Succinyl-L-homoserine + Hydrogen sulfide <=> L-Homocysteine + Succinate (R01288, EC 2.5.1.48, 2.5.1.-). Catalysed by cystathionine gamma-synthase: TEF_06360; O-succinylhomoserine sulfhydrylase: TEF_19270.
* Indole-3-acetaldehyde <=> Indole-3-acetate. Indole-3-acetaldehyde + NAD+ + H2O <=> Indole-3-acetate + NADH + H+ (R02678, EC 1.2.1.3). Catalysed by aldehyde dehydrogenase (NAD+): TEF_07425.
* (Indol-3-yl)acetamide <=> Indole-3-acetate. (Indol-3-yl)acetamide + H2O <=> Indole-3-acetate + Ammonia (R03096, EC 3.5.1.4). Catalysed by amidase: TEF_01085, TEF_04835, TEF_08860, TEF_14840, TEF_17120, TEF_17480, TEF_17530.
* (Indol-3-yl)acetamide <=> 3-Indoleacetonitrile. (Indol-3-yl)acetamide <=> 3-Indoleacetonitrile + H2O (R04020, EC 4.2.1.84). Catalysed by nitrile hydratase subunit alpha: TEF_07505; nitrile hydratase subunit beta: TEF_07500.
* Benzoyl-CoA <=> Benzoate. ATP + Benzoate + CoA <=> AMP + Diphosphate + Benzoyl-CoA (R01422, EC 6.2.1.25). Catalysed by benzoate-CoA ligase: TEF_07985.
* 4-Hydroxybenzoyl-CoA <=> 4-Hydroxybenzoate. 4-Hydroxybenzoyl-CoA + H2O <=> 4-Hydroxybenzoate + CoA (R01301, EC 3.1.2.23). Catalysed by 4-hydroxybenzoyl-CoA thioesterase: TEF_11260.
* Phenylacetyl-CoA <=> Phenylacetic acid. Phenylacetyl-CoA + H2O <=> Phenylacetic acid + CoA (R09840, EC 3.1.2.-). Catalysed by acyl-CoA thioesterase: TEF_20565.
* 3-Oxoadipate <=> 2-Maleylacetate. 3-Oxoadipate + NAD+ <=> 2-Maleylacetate + NADH + H+ (R02988, EC 1.3.1.32). Catalysed by maleylacetate reductase: TEF_07655, TEF_13935.
* 3-Oxoadipate <=> 2-Maleylacetate. 3-Oxoadipate + NADP+ <=> 2-Maleylacetate + NADPH + H+ (R02989, EC 1.3.1.32). Catalysed by maleylacetate reductase: TEF_07655, TEF_13935.
* Formylanthranilate <=> Anthranilate. Formylanthranilate + H2O <=> Formate + Anthranilate (R00988, EC 3.5.1.9). Catalysed by arylformamidase: TEF_12375.
* 3-Hydroxyanthranilate <=> Cinnavalininate. 2 3-Hydroxyanthranilate + 4 Oxygen <=> Cinnavalininate + 2 Superoxide + 2 Hydrogen peroxide + 2 H+ (R02670, EC 1.11.1.6). Catalysed by catalase: TEF_09935.
* Nicotinate D-ribonucleotide <=> Nicotinate. Nicotinate D-ribonucleotide + Diphosphate + ADP + Orthophosphate <=> Nicotinate + 5-Phospho-alpha-D-ribose 1-diphosphate + ATP + H2O + H+ (R01724, EC 6.3.4.21). Catalysed by nicotinate phosphoribosyltransferase: TEF_19285.
* Nicotinate <=> Nicotinamide. Nicotinamide + H2O <=> Nicotinate + Ammonia (R01268, EC 3.5.1.19). Catalysed by nicotinamidase/pyrazinamidase: TEF_11180.
* Nicotinate D-ribonucleotide <=> Deamino-NAD+. Deamino-NAD+ + H2O <=> AMP + Nicotinate D-ribonucleotide (R03004, EC 3.6.1.22, 3.6.1.9). Catalysed by NAD+ diphosphatase: TEF_02340; nucleoside triphosphate diphosphatase: TEF_12280.
* Nicotinate D-ribonucleotide <=> Nicotinate D-ribonucleoside. Nicotinate D-ribonucleotide + H2O <=> Nicotinate D-ribonucleoside + Orthophosphate (R03346, EC 3.1.3.5). Catalysed by 5'/3'-nucleotidase: TEF_07325.
* NAD+ <=> NADP+. ATP + NAD+ <=> ADP + NADP+ (R00104, EC 2.7.1.23). Catalysed by NAD+ kinase: TEF_04590.
* NAD+ <=> Nicotinamide. NAD+ + Histone N6-acetyl-L-lysine + H2O <=> Nicotinamide + Histone-L-lysine + O-Acetyl-ADP-ribose + H+ (R10633, EC 2.3.1.286). Catalysed by NAD-dependent protein deacetylase/lipoamidase: TEF_13885.
* NAD+ <=> Nicotinamide. NAD+ + Protein N6-acetyl-L-lysine + H2O <=> Nicotinamide + Protein lysine + O-Acetyl-ADP-ribose + H+ (R10634, EC 2.3.1.286). Catalysed by NAD-dependent protein deacetylase/lipoamidase: TEF_13885.
* NAD+ <=> NADP+. NADPH + NAD+ + H+ <=> NADP+ + NADH + H+ (R13176, EC 7.1.1.1). Catalysed by proton-translocating NAD(P)+ transhydrogenase subunit alpha: TEF_18220; proton-translocating NAD(P)+ transhydrogenase subunit beta: pntB (TEF_18215).
* dGDP <=> dGTP. dGTP + Pyruvate <=> dGDP + Phosphoenolpyruvate (R01858, EC 2.7.1.40). Catalysed by pyruvate kinase: TEF_18150.
* dGDP <=> dGMP. ATP + dGMP <=> ADP + dGDP (R02090, EC 2.7.4.8). Catalysed by guanylate kinase: TEF_19025.
* dCDP <=> dCMP. ATP + dCMP <=> ADP + dCDP (R01665, EC 2.7.4.25). Catalysed by CMP/dCMP kinase: TEF_08955.
* 4-Methyl-2-oxopentanoate <=> L-Leucine. L-Leucine + H2O + NAD+ <=> 4-Methyl-2-oxopentanoate + Ammonia + NADH + H+ (R01088, EC 1.4.1.9). Catalysed by leucine dehydrogenase: TEF_11635.
* GDP-mannose <=> GDP-D-mannuronate. GDP-mannose + H2O + 2 NAD+ <=> GDP-D-mannuronate + 2 NADH + 2 H+ (R00880, EC 1.1.1.132). Catalysed by GDP-mannose 6-dehydrogenase: TEF_19885.
* L-Alanine <=> Pyruvate. L-Alanine + NAD+ + H2O <=> Pyruvate + Ammonia + NADH + H+ (R00396, EC 1.4.1.1). Catalysed by alanine dehydrogenase: TEF_18265.
* L-Alanine <=> D-Alanine (R00401, EC 5.1.1.1). Catalysed by alanine racemase: TEF_10635.
* Formate <=> CO2. Formate + NAD+ <=> H+ + CO2 + NADH (R00519, EC 1.17.1.9). Catalysed by formate dehydrogenase major subunit: TEF_17835; formate dehydrogenase beta subunit: TEF_17845.
* Oxalate <=> Oxalyl-CoA. ATP + Oxalate + CoA <=> AMP + Diphosphate + Oxalyl-CoA (R01558, EC 6.2.1.8). Catalysed by oxalate---CoA ligase: TEF_10035.
* 4-Guanidinobutanamide <=> 4-Guanidinobutanoate. 4-Guanidinobutanamide + H2O <=> 4-Guanidinobutanoate + Ammonia (R03180, EC 3.5.1.4). Catalysed by amidase: TEF_01085, TEF_04835, TEF_08860, TEF_14840, TEF_17120, TEF_17480, TEF_17530.
* 4-Guanidinobutanoate <=> 4-Aminobutanoate. L-Arginine + 4-Aminobutanoate <=> L-Ornithine + 4-Guanidinobutanoate (R01989, EC 2.1.4.1). Catalysed by glycine amidinotransferase: TEF_16145.
* D-Arginine <=> 5-Guanidino-2-oxopentanoate. D-Arginine + 2-Oxo acid <=> 5-Guanidino-2-oxopentanoate + D-Amino acid (R02924, EC 2.6.1.21). Catalysed by D-alanine transaminase: TEF_07570.
* Indole <=> L-Tryptophan. L-Serine + Indole <=> L-Tryptophan + H2O (R00674, EC 4.2.1.20). Catalysed by tryptophan synthase alpha chain: TEF_05180; tryptophan synthase beta chain: TEF_05185.
* 3-Dehydroshikimate <=> Shikimate. Shikimate + NAD+ <=> 3-Dehydroshikimate + NADH + H+ (R06847, EC 1.1.1.24). Catalysed by quinate/shikimate dehydrogenase (NAD+): TEF_15285.
* Pyridoxal phosphate <=> Pyridoxamine phosphate. Pyridoxamine phosphate + H2O + Oxygen <=> Pyridoxal phosphate + Ammonia + Hydrogen peroxide (R00277, EC 1.4.3.5). Catalysed by pyridoxamine 5'-phosphate oxidase: TEF_17040.
* Pyridoxamine phosphate <=> Pyridoxamine. ATP + Pyridoxamine <=> ADP + Pyridoxamine phosphate (R02493, EC 2.7.1.35). Catalysed by pyridoxine kinase: TEF_14040.
* D-Gluconic acid <=> D-Glucono-1,5-lactone. D-Glucono-1,5-lactone + H2O <=> D-Gluconic acid (R01519, EC 3.1.1.17). Catalysed by gluconolactonase: TEF_17940, TEF_18810.
* O-Phospho-L-serine <=> L-Cysteine. O-Phospho-L-serine + Hydrogen sulfide <=> L-Cysteine + Orthophosphate (R07274, EC 2.5.1.47). Catalysed by cysteine synthase: TEF_20260, TEF_21660.
* Thiamine <=> 5-(2-Hydroxyethyl)-4-methylthiazole + 4-Amino-5-hydroxymethyl-2-methylpyrimidine. Thiamine + H2O <=> 4-Amino-5-hydroxymethyl-2-methylpyrimidine + 5-(2-Hydroxyethyl)-4-methylthiazole + H+ (R02133, EC 3.5.99.2). Catalysed by thiaminase (transcriptional activator TenA): TEF_11590.
* 4-Amino-5-aminomethyl-2-methylpyrimidine <=> 4-Amino-5-hydroxymethyl-2-methylpyrimidine. 4-Amino-5-aminomethyl-2-methylpyrimidine + H2O <=> 4-Amino-5-hydroxymethyl-2-methylpyrimidine + Ammonia (R09993, EC 3.5.99.2). Catalysed by thiaminase (transcriptional activator TenA): TEF_11590.
* Thymine <=> Thymidine. Thymidine + Orthophosphate <=> Thymine + 2-Deoxy-D-ribose 1-phosphate (R01570, EC 2.4.2.4). Catalysed by thymidine phosphorylase: TEF_02885.
* dTTP <=> dTMP. dTTP + H2O <=> dTMP + Diphosphate (R11323, EC 3.6.1.9, 3.6.1.-). Catalysed by nucleoside triphosphate diphosphatase: TEF_12280; nucleoside triphosphate pyrophosphatase: TEF_01040, TEF_12530.
* Thymidine <=> dTMP. dTMP + H2O <=> Thymidine + Orthophosphate (R01569, EC 3.1.3.5). Catalysed by 5'/3'-nucleotidase: TEF_07325.
* Pimeloyl-CoA <=> 6-Carboxyhex-2-enoyl-CoA. Pimeloyl-CoA + NAD+ <=> 6-Carboxyhex-2-enoyl-CoA + NADH + H+ (R05311, EC 1.3.1.62). Catalysed by pimeloyl-CoA dehydrogenase small subunit: TEF_16890.
* 3-Hydroxypimeloyl-CoA <=> 3-Oxopimeloyl-CoA. 3-Hydroxypimeloyl-CoA + NAD+ <=> 3-Oxopimeloyl-CoA + NADH + H+ (R05305, EC 1.1.1.35). Catalysed by 3-hydroxyacyl-CoA dehydrogenase / enoyl-CoA hydratase / 3-hydroxybutyryl-CoA epimerase: TEF_13440; 3-hydroxyacyl-CoA dehydrogenase: TEF_00980, TEF_07130, TEF_20665.
* 3-Oxopimeloyl-CoA <=> Glutaryl-CoA. 3-Oxopimeloyl-CoA + CoA <=> Glutaryl-CoA + Acetyl-CoA (R05586, EC 2.3.1.16). Catalysed by acetyl-CoA acyltransferase: TEF_05470, TEF_08495, TEF_00975.
* Biotin <=> Biotinyl-5'-AMP. ATP + Biotin <=> Diphosphate + Biotinyl-5'-AMP (R01074, EC 6.3.4.15). Catalysed by BirA family transcriptional regulator, biotin operon repressor / biotin---[acetyl-CoA-carboxylase] ligase: TEF_10595.
* Biotinyl-5'-AMP <=> Holo-[carboxylase]. Biotinyl-5'-AMP + Apo-[carboxylase] <=> AMP + Holo-[carboxylase] (R05145, EC 6.3.4.15). Catalysed by BirA family transcriptional regulator, biotin operon repressor / biotin---[acetyl-CoA-carboxylase] ligase: TEF_10595.
* Urea-1-carboxylate <=> CO2. Urea-1-carboxylate + H2O <=> 2 CO2 + 2 Ammonia (R00005, EC 3.5.1.54). Catalysed by allophanate hydrolase: TEF_15415.
* Urea <=> HCO3-. Urea + 2 H2O <=> HCO3- + 2 Ammonia (R13420, EC 3.5.1.5). Catalysed by urease subunit alpha: TEF_15170; urease subunit beta: TEF_15175; urease subunit gamma: TEF_15180.
* HCO3- <=> CO2. HCO3- + H+ <=> CO2 + H2O (R10092, EC 4.2.1.1). Catalysed by carbonic anhydrase: TEF_08815; carbonic anhydrase: TEF_01210.
* Tetrahydrobiopterin <=> 4a-Hydroxytetrahydrobiopterin. L-Phenylalanine + Tetrahydrobiopterin + Oxygen <=> L-Tyrosine + 4a-Hydroxytetrahydrobiopterin (R07211, EC 1.14.16.1). Catalysed by phenylalanine-4-hydroxylase: TEF_11500.
* 4a-Hydroxytetrahydrobiopterin <=> Dihydrobiopterin. 4a-Hydroxytetrahydrobiopterin <=> Dihydrobiopterin + H2O (R04734, EC 4.2.1.96). Catalysed by 4a-hydroxytetrahydrobiopterin dehydratase: TEF_16635.
* Ectoine <=> 5-Hydroxyectoine. Ectoine + 2-Oxoglutarate + Oxygen <=> 5-Hydroxyectoine + Succinate + CO2 (R08050, EC 1.14.11.55). Catalysed by ectoine hydroxylase: TEF_18675.
* Sphinganine 1-phosphate <=> Ethanolamine phosphate. Sphinganine 1-phosphate <=> Ethanolamine phosphate + Hexadecanal (R02464, EC 4.1.2.27). Catalysed by sphinganine-1-phosphate aldolase: TEF_04565.
* Reduced FMN <=> FMN. Reduced FMN + NADP+ <=> FMN + NADPH + H+ (R05706, EC 1.5.1.39). Catalysed by FMN reductase [NAD(P)H]: TEF_03350.
* Reduced FMN <=> Prenylated FMNH2. Dimethylallyl phosphate + Reduced FMN <=> Prenylated FMNH2 + Orthophosphate (R11225, EC 2.5.1.129). Catalysed by flavin prenyltransferase: TEF_02325.
* S-(Hydroxymethyl)glutathione <=> S-Formylglutathione. S-(Hydroxymethyl)glutathione + NAD+ <=> S-Formylglutathione + NADH + H+ (R06983, EC 1.1.1.284). Catalysed by S-(hydroxymethyl)glutathione dehydrogenase / alcohol dehydrogenase: TEF_01790, TEF_06635.
* N-Methyl-L-glutamate <=> Formaldehyde. N-Methyl-L-glutamate + Acceptor + H2O <=> L-Glutamate + Formaldehyde + Reduced acceptor (R00609, EC 1.5.99.5). Catalysed by methylglutamate dehydrogenase subunit A: TEF_17865; methylglutamate dehydrogenase subunit B: TEF_17860; methylglutamate dehydrogenase subunit C: TEF_17855; methylglutamate dehydrogenase subunit D: TEF_17850.
* Methyl acetate <=> Acetate. Methyl acetate + H2O <=> Acetate + Methanol (R10705, EC 3.1.1.114). Catalysed by methyl acetate hydrolase: TEF_07235.
* Molybdoenzyme molybdenum cofactor <=> Guanylyl molybdenum cofactor. Molybdoenzyme molybdenum cofactor + GTP <=> Guanylyl molybdenum cofactor + Diphosphate (R11581, EC 2.7.7.77). Catalysed by molybdenum cofactor guanylyltransferase: TEF_17420.
* Molybdoenzyme molybdenum cofactor <=> Cytidylyl molybdenum cofactor. Molybdoenzyme molybdenum cofactor + CTP <=> Cytidylyl molybdenum cofactor + Diphosphate (R11582, EC 2.7.7.76). Catalysed by molybdenum cofactor cytidylyltransferase: TEF_09830.
* Ureidoacrylate <=> Aminoacrylate. Ureidoacrylate + H2O <=> Aminoacrylate + Carbamate (R09980, EC 3.5.1.110). Catalysed by ureidoacrylate peracid hydrolase: TEF_15385.
* Sarcosine <=> Betaine. 2 S-Adenosyl-L-methionine + Sarcosine <=> 2 S-Adenosyl-L-homocysteine + Betaine (R10061, EC 2.1.1.157). Catalysed by sarcosine/dimethylglycine N-methyltransferase: TEF_13940; glycine/sarcosine/dimethylglycine N-methyltransferase: TEF_00780.
* 5-Oxoproline <=> L-Glutamate. ATP + 5-Oxoproline + 2 H2O <=> ADP + Orthophosphate + L-Glutamate (R00251, EC 3.5.2.9). Catalysed by 5-oxoprolinase (ATP-hydrolysing): TEF_14180.
* Propanoate <=> Propanoyl-CoA. ATP + Propanoate + CoA <=> ADP + Orthophosphate + Propanoyl-CoA (R00920, EC 6.2.1.13). Catalysed by acetate---CoA ligase (ADP-forming): TEF_08140, TEF_20790.
* Propanoate <=> Propanoyl-CoA. ATP + Propanoate + CoA <=> AMP + Diphosphate + Propanoyl-CoA (R00925, EC 6.2.1.1, 6.2.1.17). Catalysed by acetyl-CoA synthetase: TEF_01320, TEF_01590, TEF_09515; propionyl-CoA synthetase: prpE (TEF_07790).
* Propanoate <=> Propanoyl phosphate. ATP + Propanoate <=> ADP + Propanoyl phosphate (R01353, EC 2.7.2.1). Catalysed by acetate kinase: TEF_02865, TEF_15835, TEF_16480.
* myo-Inositol 4-phosphate <=> myo-Inositol. myo-Inositol 4-phosphate + H2O <=> myo-Inositol + Orthophosphate (R01186, EC 3.1.3.25). Catalysed by myo-inositol-1(or 4)-monophosphatase: TEF_01925, TEF_19135.
* Agmatine <=> N-Carbamoylputrescine. Agmatine + H2O <=> N-Carbamoylputrescine + Ammonia (R01416, EC 3.5.3.12). Catalysed by agmatine deiminase: TEF_13300.
* 4-Aminobutyraldehyde <=> 4-Aminobutanoate. 4-Aminobutyraldehyde + NADP+ + H2O <=> 4-Aminobutanoate + NADPH + H+ (R01986, EC 1.2.1.3). Catalysed by aldehyde dehydrogenase (NAD+): TEF_07425.
* 4-Aminobutyraldehyde <=> 4-Aminobutanoate. 4-Aminobutyraldehyde + NAD+ + H2O <=> 4-Aminobutanoate + NADH + H+ (R02549, EC 1.2.1.3). Catalysed by aldehyde dehydrogenase (NAD+): TEF_07425.
* 5-Hydroxy-N-formylkynurenine <=> 5-Hydroxykynurenine. 5-Hydroxy-N-formylkynurenine + H2O <=> 5-Hydroxykynurenine + Formate (R04911, EC 3.5.1.9). Catalysed by arylformamidase: TEF_12375.
* 3,4-Dihydroxymandelaldehyde <=> 3,4-Dihydroxyphenylethyleneglycol. 3,4-Dihydroxyphenylethyleneglycol + NAD+ <=> 3,4-Dihydroxymandelaldehyde + NADH + H+ (R04880, EC 1.1.1.1). Catalysed by S-(hydroxymethyl)glutathione dehydrogenase / alcohol dehydrogenase: TEF_01790, TEF_06635; alcohol dehydrogenase, propanol-preferring: TEF_00540, TEF_08170, TEF_15150.
* N-Methylhydantoin <=> N-Carbamoylsarcosine. ATP + N-Methylhydantoin + 2 H2O <=> ADP + Orthophosphate + N-Carbamoylsarcosine (R03187, EC 3.5.2.14). Catalysed by N-methylhydantoinase A: TEF_05270, TEF_13520, TEF_16610; N-methylhydantoinase B: TEF_00725, TEF_05265, TEF_13525.
* L-Glutamate 5-semialdehyde <=> L-Glutamate. L-Glutamate 5-semialdehyde + NAD+ + H2O <=> L-Glutamate + NADH + H+ (R00245, EC 1.2.1.88). Catalysed by RHH-type transcriptional regulator, proline utilization regulon repressor / proline dehydrogenase / delta 1-pyrroline-5-carboxylate dehydrogenase: TEF_06175.
* 3'-Phosphoadenylyl sulfate <=> Adenylyl sulfate. 3'-Phosphoadenylyl sulfate + H2O <=> Adenylyl sulfate + Orthophosphate (R00508, EC 3.1.3.7). Catalysed by 3'(2'), 5'-bisphosphate nucleotidase: TEF_17405.
* Parapyruvate <=> Pyruvate. Parapyruvate <=> 2 Pyruvate (R00008, EC 4.1.3.17). Catalysed by 4-hydroxy-4-methyl-2-oxoglutarate aldolase: TEF_07950.
* sn-Glycerol 3-phosphate <=> Glycerone phosphate. sn-Glycerol 3-phosphate + NAD+ <=> Glycerone phosphate + NADH + H+ (R00842, EC 1.1.1.94). Catalysed by glycerol-3-phosphate dehydrogenase (NAD(P)+): TEF_06470.
* sn-Glycerol 3-phosphate <=> Glycerone phosphate. sn-Glycerol 3-phosphate + NADP+ <=> Glycerone phosphate + NADPH + H+ (R00844, EC 1.1.1.94). Catalysed by glycerol-3-phosphate dehydrogenase (NAD(P)+): TEF_06470.
* sn-Glycerol 3-phosphate <=> Glycerol. ATP + Glycerol <=> ADP + sn-Glycerol 3-phosphate (R00847, EC 2.7.1.30). Catalysed by glycerol kinase: TEF_10845.
* sn-Glycerol 3-phosphate <=> Glycerone phosphate. sn-Glycerol 3-phosphate + FAD <=> Glycerone phosphate + FADH2 (R00848, EC 1.1.5.3). Catalysed by glycerol-3-phosphate dehydrogenase: TEF_10040, TEF_18440; glycerol-3-phosphate dehydrogenase subunit C: TEF_08050.
* sn-Glycerol 3-phosphate <=> 1-Acyl-sn-glycerol 3-phosphate. Acyl phosphate + sn-Glycerol 3-phosphate <=> 1-Acyl-sn-glycerol 3-phosphate + Orthophosphate (R12241, EC 2.3.1.275). Catalysed by acyl phosphate:glycerol-3-phosphate acyltransferase: TEF_16995.
* CDP-diacylglycerol <=> Phosphatidylglycerophosphate. CDP-diacylglycerol + sn-Glycerol 3-phosphate <=> CMP + Phosphatidylglycerophosphate (R01801, EC 2.7.8.5). Catalysed by CDP-diacylglycerol---glycerol-3-phosphate 3-phosphatidyltransferase: TEF_05060.
* Phosphatidylglycerophosphate <=> Phosphatidylglycerol. Phosphatidylglycerophosphate + H2O <=> Phosphatidylglycerol + Orthophosphate (R02029, EC 3.1.3.27). Catalysed by phosphatidylglycerophosphatase A: TEF_09705.
* D-Glucose 6-phosphate <=> D-Fructose 6-phosphate (R00771, EC 5.3.1.9). Catalysed by glucose-6-phosphate isomerase: TEF_13685.
* D-Ornithine <=> 5-Amino-2-oxopentanoic acid. D-Ornithine + 2-Oxo acid <=> 5-Amino-2-oxopentanoic acid + D-Amino acid (R02459, EC 2.6.1.21). Catalysed by D-alanine transaminase: TEF_07570.
* Glutathione <=> Cys-Gly. Glutathione + H2O <=> Cys-Gly + L-Glutamate (R00494, EC 3.4.19.13). Catalysed by gamma-glutamyltranspeptidase / glutathione hydrolase: TEF_05690, TEF_07670, TEF_17105.
* Cys-Gly <=> Glycine + L-Cysteine. Cys-Gly + H2O <=> L-Cysteine + Glycine (R00899, EC 3.4.11.1). Catalysed by leucyl aminopeptidase: TEF_05120, TEF_19060.
* Glutathione <=> (5-L-Glutamyl)-L-amino acid. Glutathione + L-Amino acid <=> Cys-Gly + (5-L-Glutamyl)-L-amino acid (R01262, EC 2.3.2.2). Catalysed by gamma-glutamyltranspeptidase / glutathione hydrolase: TEF_05690, TEF_07670, TEF_17105.
* Glutathione <=> R-S-Glutathione. RX + Glutathione <=> Halide + R-S-Glutathione (R03522, EC 2.5.1.18). Catalysed by glutathione S-transferase: TEF_00575, TEF_02175, TEF_02725, TEF_04355, TEF_05160, TEF_06630, TEF_07400, TEF_09230, TEF_09905, TEF_14110, TEF_14245, TEF_16720, TEF_17735, TEF_17825.
* R-S-Glutathione <=> R-S-Cysteinylglycine. R-S-Glutathione + H2O <=> R-S-Cysteinylglycine + L-Glutamate (R03916, EC 2.3.2.2). Catalysed by gamma-glutamyltranspeptidase / glutathione hydrolase: TEF_05690, TEF_07670, TEF_17105.
* R-S-Cysteinylglycine <=> S-Substituted L-cysteine. R-S-Cysteinylglycine + H2O <=> S-Substituted L-cysteine + Glycine (R04951, EC 3.4.11.1). Catalysed by leucyl aminopeptidase: TEF_05120, TEF_19060.
* Glutathione disulfide <=> Glutathione. 2 Glutathione + NADP+ <=> Glutathione disulfide + NADPH + H+ (R00115, EC 1.8.1.7). Catalysed by glutathione reductase (NADPH): TEF_07035, TEF_15945.
* Glutathione <=> 5-Oxoproline + Cys-Gly. Glutathione <=> Cys-Gly + 5-Oxoproline (R11861, EC 4.3.2.7). Catalysed by glutathione-specific gamma-glutamylcyclotransferase: TEF_09060, TEF_17205.
* Glutathione disulfide <=> Glutathione. Hydrogen peroxide + 2 Glutathione <=> Glutathione disulfide + 2 H2O (R00274, EC 1.11.1.9). Catalysed by glutathione peroxidase: TEF_02150.
* Glutathione disulfide <=> Glutathione. 2 Glutathione + ROOH <=> Glutathione disulfide + H2O + ROH (R12578, EC 1.11.1.27). Catalysed by glutaredoxin/glutathione-dependent peroxiredoxin: TEF_09435.
* L-Fuculose 1-phosphate <=> Glycerone phosphate. L-Fuculose 1-phosphate <=> Glycerone phosphate + (S)-Lactaldehyde (R02262, EC 4.1.2.17). Catalysed by L-fuculose-phosphate aldolase: TEF_14150.
* Nitroalkane <=> Nitrite. Ethylnitronate + Oxygen + Reduced FMN <=> Acetaldehyde + Nitrite + FMN + H2O (R00025, EC 1.13.12.16). Catalysed by nitronate monooxygenase: TEF_01675, TEF_20220.

This pathway is Metabolic pathways - Rhizobiales bacterium NRL2.
KEGG pathway rbm01100
